Fatty acid biosynthesis in Escherichia coli KTE22
Subsystem of AGORA2 Escherichia coli KTE22, a genome-scale metabolic model of Escherichia coli KTE22, version 2.01. It holds 3 reactions and 2 genes.

reaction | equation | compartment | EC | gene rule | PMID
3-Hydroxy-OPC4-CoA :NAD+ Oxidoreductase | 3-Hydroxy-OPC4-CoA + Nicotinamide adenine dinucleotide <=> 3-Oxo-OPC4-CoA + proton + Nicotinamide adenine dinucleotide - reduced | cytosol | - | WEA_RS05010 or WEA_RS13310 | -
3-Hydroxy-OPC6-CoA:NAD+ Oxidoreductase | 3-Hydroxy-OPC6-CoA + Nicotinamide adenine dinucleotide <=> 3-Oxo-OPC6-CoA + proton + Nicotinamide adenine dinucleotide - reduced | cytosol | - | WEA_RS13310 or WEA_RS05010 | -
3-Hydroxy-OPC8-CoA:NAD+ Oxidoreductase | 3-Hydroxy-OPC8-CoA + Nicotinamide adenine dinucleotide <=> 3-Oxo-OPC8-CoA + proton + Nicotinamide adenine dinucleotide - reduced | cytosol | - | WEA_RS13310 or WEA_RS05010 | -